A KEGG organism pathway
Organism: Hahella sp. KA22 (Prokaryotes > Bacteria > other Gammaproteobacteria > Hahella)
Projected from a reference pathway through KEGG orthologs, so not all of it need apply to this organism.
Only part of this genome's gene assignments is listed here. (part 2 of 2)

Further reactions:
* 2,3-Dihydroxybenzoate <=> Enterochelin. 6 ATP + 3 2,3-Dihydroxybenzoate + 3 L-Serine <=> Enterochelin + 6 AMP + 6 Diphosphate (R07644, EC 6.3.2.14). Catalysed by enterobactin synthetase component D / holo-[acyl-carrier protein] synthase: ENC22_23865.
* L-Valine <=> 3-Methyl-2-oxobutanoic acid. L-Valine + Pyruvate <=> 3-Methyl-2-oxobutanoic acid + L-Alanine (R01215, EC 2.6.1.66). Catalysed by alanine-synthesizing transaminase: ENC22_10455.
* 2-Oxoglutarate <=> Succinyl-CoA. 2-Oxoglutarate + CoA + NAD+ <=> Succinyl-CoA + CO2 + NADH + H+ (R08549, EC 1.2.1.105). Catalysed by 2-oxoglutarate dehydrogenase E1 component: ENC22_09125; dihydrolipoyl dehydrogenase: ENC22_00720, lpdA; 2-oxoglutarate dehydrogenase E2 component (dihydrolipoamide succinyltransferase): odhB (ENC22_09130).
* L-Glutamate <=> 2-Oxoglutarate. 2 L-Glutamate + NADP+ <=> L-Glutamine + 2-Oxoglutarate + NADPH + H+ (R00114, EC 1.4.1.13). Catalysed by glutamate synthase (NADPH) large chain: ENC22_25670; glutamate synthase (NADPH) small chain: ENC22_25665.
* L-Glutamate <=> N-Acetyl-L-glutamate. Acetyl-CoA + L-Glutamate <=> CoA + N-Acetyl-L-glutamate (R00259, EC 2.3.1.1). Catalysed by glutamate N-acetyltransferase / amino-acid N-acetyltransferase: argJ (ENC22_04610); amino-acid N-acetyltransferase: ENC22_04275.
* N-Acetyl-L-glutamate <=> N-Acetyl-L-glutamate 5-phosphate. ATP + N-Acetyl-L-glutamate <=> ADP + N-Acetyl-L-glutamate 5-phosphate (R02649, EC 2.7.2.8). Catalysed by acetylglutamate kinase: argB (ENC22_04260).
* L-Glutamate + L-Aspartate 4-semialdehyde <=> 2-Oxoglutarate + L-2,4-Diaminobutanoate (R06977, EC 2.6.1.76). Catalysed by diaminobutyrate-2-oxoglutarate transaminase: ectB (ENC22_23005).
* Uroporphyrinogen I <=> Coproporphyrinogen I. Uroporphyrinogen I <=> Coproporphyrinogen I + 4 CO2 (R04972, EC 4.1.1.37). Catalysed by uroporphyrinogen decarboxylase: ENC22_25660.
* Heme <=> Heme O. Heme + H2O + trans,trans-Farnesyl diphosphate <=> Heme O + Diphosphate (R07411, EC 2.5.1.141). Catalysed by heme o synthase: ENC22_00270.
* Heme O <=> Heme A. Heme O + H2O + 2 Acceptor <=> Heme A + 2 Reduced acceptor (R07412, EC 1.17.99.9). Catalysed by heme a synthase: ENC22_00265.
* 3-Phospho-D-glycerate <=> 3-Phospho-D-glyceroyl phosphate. ATP + 3-Phospho-D-glycerate <=> ADP + 3-Phospho-D-glyceroyl phosphate (R01512, EC 2.7.2.3). Catalysed by phosphoglycerate kinase: ENC22_22880.
* 3-Phospho-D-glycerate <=> 3-Phosphonooxypyruvate. 3-Phospho-D-glycerate + NAD+ <=> 3-Phosphonooxypyruvate + NADH + H+ (R01513, EC 1.1.1.95). Catalysed by D-3-phosphoglycerate dehydrogenase / 2-oxoglutarate reductase: ENC22_10845, ENC22_22380.
* L-Serine <=> Pyruvate. L-Serine <=> Pyruvate + Ammonia (R00220, EC 4.3.1.17, 4.3.1.19). Catalysed by L-serine dehydratase: ENC22_13105; threonine dehydratase: ENC22_20005, ilvA (ENC22_25330); L-serine/L-threonine ammonia-lyase: ENC22_16310.
* L-Serine <=> O-Phospho-L-serine. O-Phospho-L-serine + H2O <=> L-Serine + Orthophosphate (R00582, EC 3.1.3.3). Catalysed by phosphoserine phosphatase: serB (ENC22_06120); phosphoserine / homoserine phosphotransferase: thrH.
* O-Phospho-L-serine <=> 3-Phosphonooxypyruvate. O-Phospho-L-serine + 2-Oxoglutarate <=> 3-Phosphonooxypyruvate + L-Glutamate (R04173, EC 2.6.1.52). Catalysed by phosphoserine aminotransferase: serC (ENC22_07975).
* L-Serine <=> L-Cysteine. L-Serine + Hydrogen sulfide <=> L-Cysteine + H2O (R00891, EC 4.2.1.22). Catalysed by cystathionine beta-synthase: ENC22_13840.
* L-Serine <=> L-Cystathionine. L-Serine + L-Homocysteine <=> L-Cystathionine + H2O (R01290, EC 4.2.1.22). Catalysed by cystathionine beta-synthase: ENC22_13840.
* 2-(2'-Methylthio)ethylmalic acid <=> 3-(2'-Methylthio)ethylmalic acid (R08620, EC 4.2.1.170). Catalysed by 3-isopropylmalate/(R)-2-methylmalate dehydratase large subunit: leuC.
* L-Homocysteine <=> L-Methionine. 5-Methyltetrahydropteroyltri-L-glutamate + L-Homocysteine <=> Tetrahydropteroyltri-L-glutamate + L-Methionine (R04405, EC 2.1.1.14). Catalysed by 5-methyltetrahydropteroyltriglutamate--homocysteine methyltransferase: ENC22_24815.
* D-Glycerate <=> 2-Phospho-D-glycerate. D-Glycerate + ATP <=> 2-Phospho-D-glycerate + ADP (R08572, EC 2.7.1.165). Catalysed by glycerate 2-kinase: ENC22_24265.
* 2-Phospho-D-glycerate <=> Phosphoenolpyruvate. 2-Phospho-D-glycerate <=> Phosphoenolpyruvate + H2O (R00658, EC 4.2.1.11). Catalysed by enolase 1/2/3: ENC22_21450.
* 2-Phospho-D-glycerate <=> 3-Phospho-D-glycerate (R01518, EC 5.4.2.11, 5.4.2.12). Catalysed by 2,3-bisphosphoglycerate-independent phosphoglycerate mutase: ENC22_23710; 2,3-bisphosphoglycerate-dependent phosphoglycerate mutase: ENC22_15055.
* Ammonia <=> Carbamoyl phosphate. ATP + Ammonia + HCO3- <=> ADP + Carbamoyl phosphate + H2O (R00150, EC 2.7.2.2). Catalysed by carbamate kinase: arcC (ENC22_05765).
* Ammonia <=> L-Glutamine. L-Glutamine + H2O <=> L-Glutamate + Ammonia (R00256, EC 3.5.1.2, 6.3.5.5). Catalysed by glutaminase: ENC22_30380; carbamoyl-phosphate synthase large subunit: ENC22_24630; carbamoyl-phosphate synthase small subunit: ENC22_24635.
* L-Proline <=> (S)-1-Pyrroline-5-carboxylate. L-Proline + Quinone <=> (S)-1-Pyrroline-5-carboxylate + Hydroquinone (R01253, EC 1.5.5.2). Catalysed by RHH-type transcriptional regulator, proline utilization regulon repressor / proline dehydrogenase / delta 1-pyrroline-5-carboxylate dehydrogenase: putA (ENC22_21635).
* ATP + Glycerol <=> ADP + sn-Glycerol 3-phosphate (R00847, EC 2.7.1.30). Catalysed by glycerol kinase: glpK (ENC22_30280).
* Links Triacylglycerol and 1,2-Diacyl-sn-glycerol. Triacylglycerol + H2O <=> 1,2-Diacyl-sn-glycerol + Fatty acid (R02250, EC 3.1.1.3). Catalysed by triacylglycerol lipase: ENC22_18930, ENC22_28700; TAG lipase / steryl ester hydrolase / phospholipase A2 / LPA acyltransferase: ENC22_18335.
* CDP-diacylglycerol <=> Phosphatidylserine. CDP-diacylglycerol + L-Serine <=> CMP + Phosphatidylserine (R01800, EC 2.7.8.8). Catalysed by CDP-diacylglycerol---serine O-phosphatidyltransferase: pssA (ENC22_25415).
* Phosphatidylserine <=> Phosphatidylethanolamine. Phosphatidylserine <=> Phosphatidylethanolamine + CO2 (R02055, EC 4.1.1.65). Catalysed by phosphatidylserine decarboxylase: psd (ENC22_06150).
* Phosphatidate <=> CDP-diacylglycerol. CTP + Phosphatidate <=> Diphosphate + CDP-diacylglycerol (R01799, EC 2.7.7.41). Catalysed by phosphatidate cytidylyltransferase: ENC22_06820.
* Phosphatidate <=> 1-Acyl-sn-glycerol 3-phosphate. Phosphatidate + CoA <=> 1-Acyl-sn-glycerol 3-phosphate + Acyl-CoA (R02241, EC 2.3.1.51). Catalysed by TAG lipase / steryl ester hydrolase / phospholipase A2 / LPA acyltransferase: ENC22_18335.
* 1,2-Diacyl-sn-glycerol <=> Phosphatidate. ATP + 1,2-Diacyl-sn-glycerol <=> ADP + Phosphatidate (R02240, EC 2.7.1.107). Catalysed by diacylglycerol kinase (ATP): ENC22_08565.
* Phosphatidylcholine <=> (9Z,12Z,15Z)-Octadecatrienoic acid. Phosphatidylcholine + H2O <=> 1-Acyl-sn-glycero-3-phosphocholine + (9Z,12Z,15Z)-Octadecatrienoic acid (R07859, EC 3.1.1.4). Catalysed by TAG lipase / steryl ester hydrolase / phospholipase A2 / LPA acyltransferase: ENC22_18335.
* ADP <=> ATP. ATP + NDP <=> ADP + Nucleoside triphosphate (R00331, EC 2.7.4.6). Catalysed by nucleoside-diphosphate kinase: ENC22_19795.
* N-Acetyl-L-glutamate 5-semialdehyde <=> N-Acetyl-L-glutamate 5-phosphate. N-Acetyl-L-glutamate 5-semialdehyde + Orthophosphate + NADP+ <=> N-Acetyl-L-glutamate 5-phosphate + NADPH + H+ (R03443, EC 1.2.1.38). Catalysed by N-acetyl-gamma-glutamyl-phosphate reductase: ENC22_27010.
* sn-Glycerol 3-phosphate <=> Glycerone phosphate. sn-Glycerol 3-phosphate + NAD+ <=> Glycerone phosphate + NADH + H+ (R00842, EC 1.1.1.94). Catalysed by glycerol-3-phosphate dehydrogenase (NAD(P)+): ENC22_17830.
* sn-Glycerol 3-phosphate <=> Glycerone phosphate. sn-Glycerol 3-phosphate + NADP+ <=> Glycerone phosphate + NADPH + H+ (R00844, EC 1.1.1.94). Catalysed by glycerol-3-phosphate dehydrogenase (NAD(P)+): ENC22_17830.
* sn-Glycerol 3-phosphate <=> 1-Acyl-sn-glycerol 3-phosphate. sn-Glycerol 3-phosphate + Acyl-CoA <=> 1-Acyl-sn-glycerol 3-phosphate + CoA (R00851, EC 2.3.1.15). Catalysed by glycerol-3-phosphate O-acyltransferase: plsB (ENC22_07575).
* sn-Glycerol 3-phosphate <=> 1-Acyl-sn-glycerol 3-phosphate. Acyl phosphate + sn-Glycerol 3-phosphate <=> 1-Acyl-sn-glycerol 3-phosphate + Orthophosphate (R12241, EC 2.3.1.275). Catalysed by acyl phosphate:glycerol-3-phosphate acyltransferase: plsY (ENC22_27120).
* D-Ribulose 5-phosphate <=> D-Xylulose 5-phosphate (R01529, EC 5.1.3.1). Catalysed by ribulose-phosphate 3-epimerase: ENC22_26345.
* 2-Polyprenyl-6-methoxy-1,4-benzoquinone <=> 2-Polyprenyl-3-methyl-6-methoxy-1,4-benzoquinone. 2-Polyprenyl-6-methoxy-1,4-benzoquinone + S-Adenosyl-L-methionine <=> 2-Polyprenyl-3-methyl-6-methoxy-1,4-benzoquinone + S-Adenosyl-L-homocysteine (R08774). Catalysed by demethylmenaquinone methyltransferase / 2-methoxy-6-polyprenyl-1,4-benzoquinol methylase: ubiE.
* D-Fructose 6-phosphate <=> D-Fructose 1,6-bisphosphate. ATP + D-Fructose 6-phosphate <=> ADP + D-Fructose 1,6-bisphosphate (R00756, EC 2.7.1.11). Catalysed by ATP-dependent phosphofructokinase / diphosphate-dependent phosphofructokinase: ENC22_04950.
* D-Fructose 1,6-bisphosphate <=> Glycerone phosphate + D-Glyceraldehyde 3-phosphate (R01068, EC 4.1.2.13). Catalysed by fructose-bisphosphate aldolase, class II: ENC22_22875.
* D-Glyceraldehyde 3-phosphate <=> Glycerone phosphate (R01015, EC 5.3.1.1). Catalysed by triosephosphate isomerase (TIM): ENC22_24595.
* D-Glyceraldehyde 3-phosphate <=> 3-Phospho-D-glyceroyl phosphate. D-Glyceraldehyde 3-phosphate + Orthophosphate + NAD+ <=> 3-Phospho-D-glyceroyl phosphate + NADH + H+ (R01061, EC 1.2.1.12). Catalysed by glyceraldehyde 3-phosphate dehydrogenase (phosphorylating): gap (ENC22_01285), gap (ENC22_01795), ENC22_18190.
* D-Glyceraldehyde 3-phosphate + D-Fructose 6-phosphate <=> D-Erythrose 4-phosphate + D-Xylulose 5-phosphate. D-Fructose 6-phosphate + D-Glyceraldehyde 3-phosphate <=> D-Erythrose 4-phosphate + D-Xylulose 5-phosphate (R01067, EC 2.2.1.1). Catalysed by transketolase: tkt (ENC22_22890).
* D-Glyceraldehyde 3-phosphate + Sedoheptulose 7-phosphate <=> D-Xylulose 5-phosphate + D-Ribose 5-phosphate. Sedoheptulose 7-phosphate + D-Glyceraldehyde 3-phosphate <=> D-Ribose 5-phosphate + D-Xylulose 5-phosphate (R01641, EC 2.2.1.1). Catalysed by transketolase: tkt.
* D-Ribose 5-phosphate <=> 5-Phospho-alpha-D-ribose 1-diphosphate. ATP + D-Ribose 5-phosphate <=> AMP + 5-Phospho-alpha-D-ribose 1-diphosphate (R01049, EC 2.7.6.1). Catalysed by ribose-phosphate pyrophosphokinase: ENC22_03770, ENC22_22080, ENC22_22970.
* D-Ribose 5-phosphate <=> D-Ribulose 5-phosphate (R01056, EC 5.3.1.6). Catalysed by ribose 5-phosphate isomerase A: rpiA (ENC22_25335).
* D-Glyceraldehyde 3-phosphate + Sedoheptulose 7-phosphate <=> D-Erythrose 4-phosphate + D-Fructose 6-phosphate. Sedoheptulose 7-phosphate + D-Glyceraldehyde 3-phosphate <=> D-Erythrose 4-phosphate + D-Fructose 6-phosphate (R08575, EC 2.2.1.2). Catalysed by transaldolase: tal (ENC22_10685), tal (ENC22_11245).
* D-Fructose 6-phosphate <=> D-Fructose 1,6-bisphosphate. D-Fructose 1,6-bisphosphate + H2O <=> D-Fructose 6-phosphate + Orthophosphate (R00762, EC 3.1.3.11). Catalysed by fructose-1,6-bisphosphatase I: ENC22_28300.
* D-Fructose 6-phosphate <=> D-Fructose 1,6-bisphosphate. Diphosphate + D-Fructose 6-phosphate <=> Orthophosphate + D-Fructose 1,6-bisphosphate (R00764, EC 2.7.1.90). Catalysed by ATP-dependent phosphofructokinase / diphosphate-dependent phosphofructokinase: ENC22_04950.
* 2-Oxoadipate <=> Glutaryl-CoA. 2-Oxoadipate + CoA + NAD+ <=> Glutaryl-CoA + CO2 + NADH + H+ (R01933, EC 1.2.1.-). Catalysed by dihydrolipoyl dehydrogenase: ENC22_00720, lpdA; 2-oxoglutarate dehydrogenase E2 component (dihydrolipoamide succinyltransferase): odhB.
* Glutaryl-CoA <=> Crotonoyl-CoA. Glutaryl-CoA + Electron-transferring flavoprotein <=> Crotonoyl-CoA + Reduced electron-transferring flavoprotein + CO2 (R02488, EC 1.3.8.6). Catalysed by glutaryl-CoA dehydrogenase: ENC22_26400.
* Indole <=> L-Tryptophan. L-Serine + Indole <=> L-Tryptophan + H2O (R00674, EC 4.2.1.20). Catalysed by tryptophan synthase alpha chain: ENC22_11080, ENC22_30255; tryptophan synthase beta chain: trpB.
* S-Adenosyl-L-methionine <=> S-Adenosylmethioninamine. S-Adenosyl-L-methionine + H+ <=> S-Adenosylmethioninamine + CO2 (R00178, EC 4.1.1.50). Catalysed by S-adenosylmethionine decarboxylase: speD (ENC22_26460).
* L-Arginine <=> L-Citrulline. L-Arginine + H2O <=> L-Citrulline + Ammonia (R00552, EC 3.5.3.6). Catalysed by arginine deiminase: arcA (ENC22_05755).
* L-Arginine <=> Agmatine. L-Arginine <=> Agmatine + CO2 (R00566, EC 4.1.1.19). Catalysed by arginine decarboxylase: speA (ENC22_27965).
* Agmatine <=> Putrescine. Agmatine + H2O <=> Putrescine + Urea (R01157, EC 3.5.3.11). Catalysed by agmatinase: ENC22_14135.
* (S)-Malate <=> Oxaloacetate. (S)-Malate + Quinone <=> Oxaloacetate + Hydroquinone (R00361, EC 1.1.5.4). Catalysed by malate dehydrogenase (quinone): mqo (ENC22_12005).
* (S)-Malate <=> Fumarate. (S)-Malate <=> Fumarate + H2O (R01082, EC 4.2.1.2). Catalysed by fumarate hydratase, class II: ENC22_00085.
* D-Glucose 1-phosphate <=> alpha-D-Glucose 6-phosphate (R00959, EC 5.4.2.2). Catalysed by phosphomannomutase / phosphoglucomutase: ENC22_04255.
* alpha-D-Glucose 6-phosphate <=> beta-D-Glucose 6-phosphate (R02739, EC 5.1.3.15, 5.3.1.9). Catalysed by glucose-6-phosphate 1-epimerase: ENC22_20570; glucose-6-phosphate isomerase: ENC22_27105.
* beta-D-Glucose 6-phosphate <=> D-Glucono-1,5-lactone 6-phosphate. beta-D-Glucose 6-phosphate + NADP+ <=> D-Glucono-1,5-lactone 6-phosphate + NADPH + H+ (R02736, EC 1.1.1.363, 1.1.1.49). Catalysed by glucose-6-phosphate 1-dehydrogenase: zwf (ENC22_01610).
* D-Glucono-1,5-lactone 6-phosphate <=> 6-Phospho-D-gluconate. D-Glucono-1,5-lactone 6-phosphate + H2O <=> 6-Phospho-D-gluconate (R02035, EC 3.1.1.31). Catalysed by 6-phosphogluconolactonase: pgl (ENC22_01615).
* beta-D-Glucose 6-phosphate <=> D-Glucono-1,5-lactone 6-phosphate. beta-D-Glucose 6-phosphate + NAD+ <=> D-Glucono-1,5-lactone 6-phosphate + NADH + H+ (R10907, EC 1.1.1.363). Catalysed by glucose-6-phosphate 1-dehydrogenase: zwf.
* alpha-D-Glucose 6-phosphate <=> beta-D-Fructose 6-phosphate (R02740, EC 5.3.1.9). Catalysed by glucose-6-phosphate isomerase: ENC22_27105.
* alpha-D-Glucose 6-phosphate <=> D-Fructose 6-phosphate (R13199, EC 5.3.1.9). Catalysed by glucose-6-phosphate isomerase: ENC22_27105.
* D-Glucose 1-phosphate <=> D-Glucose 6-phosphate (R08639, EC 5.4.2.2). Catalysed by phosphomannomutase / phosphoglucomutase: ENC22_04255.
* D-Glucose 6-phosphate <=> D-Glucose. ATP + D-Glucose <=> ADP + D-Glucose 6-phosphate (R00299, EC 2.7.1.2). Catalysed by glucokinase: ENC22_01805.
* D-Gluconic acid <=> 6-Phospho-D-gluconate. ATP + D-Gluconic acid <=> ADP + 6-Phospho-D-gluconate (R01737, EC 2.7.1.12). Catalysed by gluconokinase: ENC22_14495.
* D-Glucose 6-phosphate <=> D-Fructose 6-phosphate (R00771, EC 5.3.1.9). Catalysed by glucose-6-phosphate isomerase: ENC22_27105.
* myo-Inositol <=> 2,4,6/3,5-Pentahydroxycyclohexanone. myo-Inositol + NAD+ <=> 2,4,6/3,5-Pentahydroxycyclohexanone + NADH + H+ (R01183, EC 1.1.1.18). Catalysed by myo-inositol 2-dehydrogenase / D-chiro-inositol 1-dehydrogenase: iolG (ENC22_05065).
* Starch <=> D-Glucose 1-phosphate. Starch + Orthophosphate <=> Amylose + D-Glucose 1-phosphate (R02111, EC 2.4.1.1). Catalysed by pullulanase: pulA (ENC22_01180).
* Succinate <=> Succinyl-CoA. ATP + Succinate + CoA <=> ADP + Orthophosphate + Succinyl-CoA (R00405, EC 6.2.1.5). Catalysed by succinyl-CoA synthetase alpha subunit: sucD (ENC22_09145); succinyl-CoA synthetase beta subunit: ENC22_09140.
* Succinate <=> Fumarate. Quinone + Succinate <=> Hydroquinone + Fumarate (R02164, EC 1.3.5.1). Catalysed by succinate dehydrogenase iron-sulfur subunit: ENC22_09120; succinate dehydrogenase cytochrome b subunit: sdhC (ENC22_09105); succinate dehydrogenase membrane anchor subunit: sdhD (ENC22_09110).
* L-Threonine <=> Glycine. L-Threonine <=> Glycine + Acetaldehyde (R00751, EC 4.1.2.48). Catalysed by threonine aldolase: ENC22_03515.
* L-Threonine <=> 2-Oxobutanoate. L-Threonine <=> 2-Oxobutanoate + Ammonia (R00996, EC 4.3.1.19). Catalysed by threonine dehydratase: ENC22_20005, ilvA; L-serine/L-threonine ammonia-lyase: ENC22_16310.
* Penicillin <=> Penicilloic acid. Penicillin + H2O <=> Penicilloic acid (R06363, EC 3.5.2.6). Catalysed by beta-lactamase class A: bla (ENC22_10445).
* Aminofructose 6-phosphate <=> Iminoerythrose 4-phosphate. Aminofructose 6-phosphate + D-Ribose 5-phosphate <=> Iminoerythrose 4-phosphate + Sedoheptulose 7-phosphate (R06590, EC 2.2.1.1). Catalysed by transketolase: tkt.
* AMP <=> ADP. ATP + AMP <=> 2 ADP (R00127, EC 2.7.4.3). Catalysed by adenylate kinase: ENC22_21685.
* IMP <=> 1-(5'-Phosphoribosyl)-5-formamido-4-imidazolecarboxamide. IMP + H2O <=> 1-(5'-Phosphoribosyl)-5-formamido-4-imidazolecarboxamide (R01127, EC 3.5.4.10). Catalysed by phosphoribosylaminoimidazolecarboxamide formyltransferase / IMP cyclohydrolase: purH (ENC22_25890).
* IMP <=> Xanthosine 5'-phosphate. IMP + NAD+ + H2O <=> Xanthosine 5'-phosphate + NADH + H+ (R01130, EC 1.1.1.205). Catalysed by IMP dehydrogenase: guaB (ENC22_08180).
* Xanthosine 5'-phosphate <=> Xanthine. Xanthosine 5'-phosphate + Diphosphate <=> Xanthine + 5-Phospho-alpha-D-ribose 1-diphosphate (R02142, EC 2.4.2.22, 2.4.2.8). Catalysed by hypoxanthine phosphoribosyltransferase: ENC22_03150; xanthine phosphoribosyltransferase: ENC22_25210.
* Xanthosine 5'-phosphate <=> Xanthosine. Xanthosine 5'-phosphate + H2O <=> Xanthosine + Orthophosphate (R02719, EC 3.1.3.5). Catalysed by 5'-nucleotidase: ENC22_28655; 5'/3'-nucleotidase: surE (ENC22_21400); 5'-nucleotidase / UDP-sugar diphosphatase: ENC22_01695, ENC22_10525.
* Xanthosine <=> Xanthine. Xanthosine + Orthophosphate <=> Xanthine + alpha-D-Ribose 1-phosphate (R02297, EC 2.4.2.1). Catalysed by purine-nucleoside phosphorylase: deoD (ENC22_15860); purine/pyrimidine-nucleoside phosphorylase: ENC22_07655.
* L-Asparagine <=> L-Aspartate. L-Asparagine + H2O <=> L-Aspartate + Ammonia (R00485, EC 3.5.1.1). Catalysed by L-asparaginase: ENC22_29115; L-asparaginase / beta-aspartyl-peptidase: ENC22_29410.
* Sulfate <=> Adenylyl sulfate. ATP + Sulfate <=> Diphosphate + Adenylyl sulfate (R00529, EC 2.7.7.4). Catalysed by sulfate adenylyltransferase subunit 1: cysN (ENC22_06390); sulfate adenylyltransferase subunit 2: cysD (ENC22_06395).
* L-Asparagine <=> L-Aspartate. ATP + L-Aspartate + L-Glutamine + H2O <=> AMP + Diphosphate + L-Asparagine + L-Glutamate (R00578, EC 6.3.5.4). Catalysed by asparagine synthase (glutamine-hydrolysing): asnB (ENC22_10805), asnB (ENC22_10835), asnB (ENC22_10900), ENC22_22335, ENC22_26105.
* N-Acetylornithine <=> L-Ornithine. N-Acetylornithine + H2O <=> Acetate + L-Ornithine (R00669, EC 3.5.1.16). Catalysed by acetylornithine deacetylase: ENC22_04270.
* Ethanol <=> Acetaldehyde. Ethanol + NAD+ <=> Acetaldehyde + NADH + H+ (R00754, EC 1.1.1.1). Catalysed by alcohol dehydrogenase: ENC22_07705; S-(hydroxymethyl)glutathione dehydrogenase / alcohol dehydrogenase: ENC22_23225.
* 5-Phosphoribosylamine <=> 5-Phospho-alpha-D-ribose 1-diphosphate. 5-Phosphoribosylamine + Diphosphate + L-Glutamate <=> L-Glutamine + 5-Phospho-alpha-D-ribose 1-diphosphate + H2O (R01072, EC 2.4.2.14). Catalysed by amidophosphoribosyltransferase: ENC22_11105.
* Butanoyl-CoA <=> Crotonoyl-CoA. Butanoyl-CoA + FAD <=> FADH2 + Crotonoyl-CoA (R01175, EC 1.3.8.7). Catalysed by acyl-CoA dehydrogenase: ENC22_17565, ENC22_25340, ENC22_29065.
* beta-D-Glucose <=> beta-D-Glucose 6-phosphate. ATP + beta-D-Glucose <=> ADP + beta-D-Glucose 6-phosphate (R01600, EC 2.7.1.2). Catalysed by glucokinase: ENC22_01805.
* Apo-[acyl-carrier protein] <=> Acyl-carrier protein. CoA + Apo-[acyl-carrier protein] <=> Adenosine 3',5'-bisphosphate + Acyl-carrier protein (R01625, EC 2.7.8.7). Catalysed by enterobactin synthetase component D / holo-[acyl-carrier protein] synthase: ENC22_23865.
* alpha-D-Glucose <=> alpha-D-Glucose 6-phosphate. ATP + alpha-D-Glucose <=> ADP + alpha-D-Glucose 6-phosphate (R01786, EC 2.7.1.2). Catalysed by glucokinase: ENC22_01805.
* (S)-3-Hydroxybutanoyl-CoA <=> Acetoacetyl-CoA. (S)-3-Hydroxybutanoyl-CoA + NAD+ <=> Acetoacetyl-CoA + NADH + H+ (R01975, EC 1.1.1.35). Catalysed by 3-hydroxyacyl-CoA dehydrogenase / enoyl-CoA hydratase / 3-hydroxybutyryl-CoA epimerase: ENC22_15285, ENC22_20465; 3-hydroxyacyl-CoA dehydrogenase / enoyl-CoA hydratase / 3-hydroxybutyryl-CoA epimerase / enoyl-CoA isomerase: fadB (ENC22_09075).
* N-Acetylornithine <=> N-Acetyl-L-glutamate 5-semialdehyde. N-Acetylornithine + 2-Oxoglutarate <=> N-Acetyl-L-glutamate 5-semialdehyde + L-Glutamate (R02283, EC 2.6.1.11). Catalysed by acetylornithine/N-succinyldiaminopimelate aminotransferase: ENC22_21910.
* Prunasin <=> Mandelonitrile. Prunasin + H2O <=> Mandelonitrile + D-Glucose (R02558, EC 3.2.1.21). Catalysed by beta-glucosidase: ENC22_30015.
* Prunasin <=> Amygdalin. Prunasin + D-Glucose <=> Amygdalin + H2O (R02985, EC 3.2.1.21). Catalysed by beta-glucosidase: ENC22_30015.
* (S)-3-Hydroxybutanoyl-CoA <=> Crotonoyl-CoA. (S)-3-Hydroxybutanoyl-CoA <=> Crotonoyl-CoA + H2O (R03026, EC 4.2.1.17). Catalysed by 3-hydroxyacyl-CoA dehydrogenase / enoyl-CoA hydratase / 3-hydroxybutyryl-CoA epimerase: ENC22_15285, ENC22_20465; 3-hydroxyacyl-CoA dehydrogenase / enoyl-CoA hydratase / 3-hydroxybutyryl-CoA epimerase / enoyl-CoA isomerase: fadB.
* (S)-2-Methylbutanoyl-CoA <=> 2-Methylbut-2-enoyl-CoA. (S)-2-Methylbutanoyl-CoA + Acceptor <=> 2-Methylbut-2-enoyl-CoA + Reduced acceptor (R03172, EC 1.3.8.7). Catalysed by acyl-CoA dehydrogenase: ENC22_17565, ENC22_25340, ENC22_29065.
* Links (S)-2-Methylbutanoyl-CoA and CoA. (S)-2-Methylbutanoyl-CoA + Enzyme N6-(dihydrolipoyl)lysine <=> CoA + [Dihydrolipoyllysine-residue (2-methylpropanoyl)transferase] S-(2-methylbutanoyl)dihydrolipoyllysine (R03174, EC 2.3.1.168). Catalysed by 2-oxoisovalerate dehydrogenase E2 component (dihydrolipoyl transacylase): ENC22_13860.
* 5-Phosphoribosylamine <=> 5'-Phosphoribosylglycinamide. ATP + 5-Phosphoribosylamine + Glycine <=> ADP + Orthophosphate + 5'-Phosphoribosylglycinamide (R04144, EC 6.3.4.13). Catalysed by phosphoribosylamine---glycine ligase: purD (ENC22_25895).
* 5'-Phosphoribosylglycinamide <=> 5'-Phosphoribosyl-N-formylglycinamide. 10-Formyltetrahydrofolate + 5'-Phosphoribosylglycinamide <=> Tetrahydrofolate + 5'-Phosphoribosyl-N-formylglycinamide (R04325, EC 2.1.2.2). Catalysed by phosphoribosylglycinamide formyltransferase 1: ENC22_21265.
* 5'-Phosphoribosyl-N-formylglycinamide <=> 2-(Formamido)-N1-(5'-phosphoribosyl)acetamidine. ATP + 5'-Phosphoribosyl-N-formylglycinamide + L-Glutamine + H2O <=> ADP + Orthophosphate + 2-(Formamido)-N1-(5'-phosphoribosyl)acetamidine + L-Glutamate (R04463, EC 6.3.5.3). Catalysed by phosphoribosylformylglycinamidine synthase: ENC22_20435.
* 2-(Formamido)-N1-(5'-phosphoribosyl)acetamidine <=> Aminoimidazole ribotide. ATP + 2-(Formamido)-N1-(5'-phosphoribosyl)acetamidine <=> ADP + Orthophosphate + Aminoimidazole ribotide (R04208, EC 6.3.3.1). Catalysed by phosphoribosylformylglycinamidine cyclo-ligase: ENC22_21260.
* Aminoimidazole ribotide <=> 5-Carboxyamino-1-(5-phospho-D-ribosyl)imidazole. ATP + Aminoimidazole ribotide + HCO3- <=> ADP + Orthophosphate + 5-Carboxyamino-1-(5-phospho-D-ribosyl)imidazole (R07404, EC 6.3.4.18). Catalysed by 5-(carboxyamino)imidazole ribonucleotide synthase: ENC22_09770.
* 5-Carboxyamino-1-(5-phospho-D-ribosyl)imidazole <=> 1-(5-Phospho-D-ribosyl)-5-amino-4-imidazolecarboxylate (R07405, EC 5.4.99.18). Catalysed by 5-(carboxyamino)imidazole ribonucleotide mutase: purE (ENC22_09775).
* 1-(5-Phospho-D-ribosyl)-5-amino-4-imidazolecarboxylate <=> 1-(5'-Phosphoribosyl)-5-amino-4-(N-succinocarboxamide)-imidazole. ATP + 1-(5-Phospho-D-ribosyl)-5-amino-4-imidazolecarboxylate + L-Aspartate <=> ADP + Orthophosphate + 1-(5'-Phosphoribosyl)-5-amino-4-(N-succinocarboxamide)-imidazole (R04591, EC 6.3.2.6). Catalysed by phosphoribosylaminoimidazole-succinocarboxamide synthase: ENC22_08365.
* 1-(5'-Phosphoribosyl)-5-amino-4-(N-succinocarboxamide)-imidazole <=> 1-(5'-Phosphoribosyl)-5-amino-4-imidazolecarboxamide. 1-(5'-Phosphoribosyl)-5-amino-4-(N-succinocarboxamide)-imidazole <=> Fumarate + 1-(5'-Phosphoribosyl)-5-amino-4-imidazolecarboxamide (R04559, EC 4.3.2.2). Catalysed by adenylosuccinate lyase: ENC22_10585.
* 1-(5'-Phosphoribosyl)-5-amino-4-imidazolecarboxamide <=> 1-(5'-Phosphoribosyl)-5-formamido-4-imidazolecarboxamide. 10-Formyltetrahydrofolate + 1-(5'-Phosphoribosyl)-5-amino-4-imidazolecarboxamide <=> Tetrahydrofolate + 1-(5'-Phosphoribosyl)-5-formamido-4-imidazolecarboxamide (R04560, EC 2.1.2.3). Catalysed by phosphoribosylaminoimidazolecarboxamide formyltransferase / IMP cyclohydrolase: purH.
* 5'-Phosphoribosylglycinamide <=> 5'-Phosphoribosyl-N-formylglycinamide. Formate + ATP + 5'-Phosphoribosylglycinamide <=> ADP + Orthophosphate + 5'-Phosphoribosyl-N-formylglycinamide (R06974, EC 6.3.1.21). Catalysed by phosphoribosylglycinamide formyltransferase 2: ENC22_20405.
* (2S,3S)-3-Hydroxy-2-methylbutanoyl-CoA <=> 2-Methylacetoacetyl-CoA. (2S,3S)-3-Hydroxy-2-methylbutanoyl-CoA + NAD+ <=> 2-Methylacetoacetyl-CoA + NADH + H+ (R04203, EC 1.1.1.35). Catalysed by 3-hydroxyacyl-CoA dehydrogenase / enoyl-CoA hydratase / 3-hydroxybutyryl-CoA epimerase: ENC22_15285, ENC22_20465; 3-hydroxyacyl-CoA dehydrogenase / enoyl-CoA hydratase / 3-hydroxybutyryl-CoA epimerase / enoyl-CoA isomerase: fadB.
* (2S,3S)-3-Hydroxy-2-methylbutanoyl-CoA <=> 2-Methylbut-2-enoyl-CoA. (2S,3S)-3-Hydroxy-2-methylbutanoyl-CoA <=> 2-Methylbut-2-enoyl-CoA + H2O (R04204, EC 4.2.1.17). Catalysed by 3-hydroxyacyl-CoA dehydrogenase / enoyl-CoA hydratase / 3-hydroxybutyryl-CoA epimerase: ENC22_15285, ENC22_20465; 3-hydroxyacyl-CoA dehydrogenase / enoyl-CoA hydratase / 3-hydroxybutyryl-CoA epimerase / enoyl-CoA isomerase: fadB.
* 2-Octaprenyl-6-methoxy-1,4-benzoquinone <=> 2-Octaprenyl-3-methyl-6-methoxy-1,4-benzoquinone. 2-Octaprenyl-6-methoxy-1,4-benzoquinone + S-Adenosyl-L-methionine <=> 2-Octaprenyl-3-methyl-6-methoxy-1,4-benzoquinone + S-Adenosyl-L-homocysteine (R04990). Catalysed by demethylmenaquinone methyltransferase / 2-methoxy-6-polyprenyl-1,4-benzoquinol methylase: ubiE.
* 2-Octaprenyl-3-methyl-5-hydroxy-6-methoxy-1,4-benzoquinone <=> Ubiquinone-8. 2-Octaprenyl-3-methyl-5-hydroxy-6-methoxy-1,4-benzoquinone + S-Adenosyl-L-methionine <=> Ubiquinone-8 + S-Adenosyl-L-homocysteine (R05614, EC 2.1.1.64). Catalysed by 2-polyprenyl-6-hydroxyphenyl methylase / 3-demethylubiquinone-9 3-methyltransferase: ubiG.
* UDP-glucose <=> D-Glucose 1-phosphate. UTP + D-Glucose 1-phosphate <=> Diphosphate + UDP-glucose (R00289, EC 2.7.7.9). Catalysed by UTP--glucose-1-phosphate uridylyltransferase: galU (ENC22_08405).
* D-Fructose <=> D-Fructose 6-phosphate. ATP + D-Fructose <=> ADP + D-Fructose 6-phosphate (R00760, EC 2.7.1.4). Catalysed by fructokinase: ENC22_26195.
* Sucrose <=> D-Fructose. Sucrose + H2O <=> D-Fructose + D-Glucose (R00801, EC 3.2.1.20). Catalysed by alpha-glucosidase: ENC22_00950, ENC22_02045.
* (S)-3-Methyl-2-oxopentanoic acid + Enzyme N6-(lipoyl)lysine <=> [Dihydrolipoyllysine-residue (2-methylpropanoyl)transferase] S-(2-methylbutanoyl)dihydrolipoyllysine + CO2 (R04225, EC 1.2.4.4). Catalysed by 2-oxoisovalerate dehydrogenase E1 component subunit alpha: ENC22_13850; 2-oxoisovalerate dehydrogenase E1 component subunit beta: ENC22_13855.
* Enzyme N6-(dihydrolipoyl)lysine + NAD+ <=> Enzyme N6-(lipoyl)lysine + NADH + H+ (R07618, EC 1.8.1.4). Catalysed by dihydrolipoyl dehydrogenase: ENC22_00720, lpdA.

Other genes on the map:
* plsX (ENC22_10135): phosphate acyltransferase [K03621; EC 2.3.1.274]
* hemJ (ENC22_27020): protoporphyrinogen IX oxidase [K08973; EC 1.3.99.-]
* ENC22_10655: carbon-nitrogen hydrolase [K12251; EC 3.5.1.53]

The pathway described above: Biosynthesis of secondary metabolites - Hahella sp. KA22
KEGG pathway hahe01110

Modules complete in this genome:
* Valine/isoleucine biosynthesis, pyruvate => valine / 2-oxobutanoate => isoleucine (M00019)
* Cysteine biosynthesis, serine => cysteine (M00021)
* Shikimate pathway, phosphoenolpyruvate + erythrose-4P => chorismate (M00022)
* Tryptophan biosynthesis, chorismate => tryptophan (M00023)
* Histidine biosynthesis, PRPP => histidine (M00026)
* Glyoxylate cycle (M00012)
* Threonine biosynthesis, aspartate => homoserine => threonine (M00018)
* Heme biosynthesis, plants and bacteria, glutamate => heme (M00121)
* Leucine biosynthesis, 2-oxoisovalerate => 2-oxoisocaproate (M00432)
